AGORA2 Escherichia coli KTE209: Valine, leucine, and isoleucine metabolism
Organism: Escherichia coli KTE209
31 reactions and 39 genes.

reaction | equation | compartment | EC | gene rule | PMID
ACOADH2: acyl-CoA dehydrogenase (Isobutiryl-CoA) | 2 isobutyryl-CoA(4-) + O2 => 2 2-Methylprop-2-enoyl-CoA + 2 Water | cytosol | 1.3.8.1 | A15S_RS09175 | -
ALAM: (2S)-alpha-Leucine 2,3-aminomutase | L-leucine <=> (3R)-beta-Leucine | cytosol | - | A15S_RS22025 | -
DHAD1: dihydroxy-acid dehydratase (2,3-dihydroxy-3-methylbutanoate) | (R)-2,3-Dihydroxy-3-methylbutanoate => 3-methyl-2-oxobutanoate + Water | cytosol | 4.2.1.9 | 1181755.3.1941.peg | -
3MOBS: 3-methyl-2-oxobutanoate synthase | 3-Carboxy-3-hydroxy-4-methylpentanoate + Coenzyme A + proton <=> 3-methyl-2-oxobutanoate + Acetyl-CoA + Water | cytosol | 2.3.3.13, 4.1.3.12 | 1181755.3.2764.peg | -
VALTA: Valine Transaminase | 2-Oxoglutarate + L-valine <=> 3-methyl-2-oxobutanoate + L-glutamate | cytosol | 2.6.1.42, 2.6.1.6 | 1181755.3.1940_18.peg | -
VPAMTr: Valine-pyruvate aminotransferase, reversible | Pyruvate + L-valine <=> 3-methyl-2-oxobutanoate + L-alanine | cytosol | 2.6.1.66 | 1181755.3.1729.peg | -
ILETA: Isoleucine Transaminase | 2-Oxoglutarate + L-isoleucine <=> 3-methyl-2-oxopentanoate + L-glutamate | cytosol | 2.6.1.42 | 1181755.3.1940_18.peg | -
OIVD3: 2-oxoisovalerate dehydrogenase (acylating; 3-methyl-2-oxopentanoate) | 3-methyl-2-oxopentanoate + Coenzyme A + Nicotinamide adenine dinucleotide => 2-methylbutanoyl-CoA(4-) + Carbon dioxide + Nicotinamide adenine dinucleotide - reduced | cytosol | 1.2.1.25 | - | -
ACOAD20: (S)-2-methylbutanoyl-CoA:oxygen 2,3-oxidoreductase | 2 2-methylbutanoyl-CoA(4-) + O2 => 2 2-methylcrotonoyl-CoA(4-) + 2 Water | cytosol | 1.3.8.1 | A15S_RS09175 | -
LEUTA: Leucine Transaminase | 2-Oxoglutarate + L-leucine <=> 4-methyl-2-oxopentanoate + L-glutamate | cytosol | 2.6.1.42, 2.6.1.6, 2.6.1.67 | 1181755.3.1940_18.peg | -
OIVD1r: 2-oxoisovalerate dehydrogenase (acylating; 4-methyl-2-oxopentaoate) | 4-methyl-2-oxopentanoate + Coenzyme A + Nicotinamide adenine dinucleotide <=> Carbon dioxide + Isovaleryl-CoA + Nicotinamide adenine dinucleotide - reduced | cytosol | 1.2.1.25 | - | -
HIBD: 3 hydroxyisobutyrate dehydrogenase | 3-hydroxy-2-methylpropanoate + Nicotinamide adenine dinucleotide => 2-methyl-3-oxopropanoate + proton + Nicotinamide adenine dinucleotide - reduced | cytosol | 1.1.1.31 | A15S_RS21675 or A15S_RS13655 | -
IPMD2: (2R,3S)-3-methylmalate:NAD+ oxidoreductase | D-erythro-3-Methylmalate + Nicotinamide adenine dinucleotide => 2-Oxobutanoate + Carbon dioxide + Nicotinamide adenine dinucleotide - reduced | cytosol | - | 1181755.3.2763.peg | -
ACHBPL: (S)-2-Aceto-2-hydroxybutanoate pyruvate-lyase (carboxylating) | 2-Oxobutanoate + Hydroxy ethyl Thiamin diphosphate <=> (S)-2-Aceto-2-hydroxybutanoate + Thiamine diphosphate | cytosol | 2.2.1.6 | 1181755.3.1856_7.peg or 1181755.3.1857_6.peg or 1181755.3.1938_6.peg or 1181755.3.1939_7.peg or 1181755.3.2768_6.peg or 1181755.3.2769_7.peg or 1181755.3.2970_7.peg | -
2AHBUTI: (S)-2-Aceto-2-hydroxybutanoate isomerase | (S)-2-Aceto-2-hydroxybutanoate <=> (R)-3-Hydroxy-3-methyl-2-oxopentanoate | cytosol | 1.1.1.86, 5.4.99.3 | (A15S_RS14105 or WP_000024951.1) or (A15S_RS14105 or WP_000024951.1) | -
23DHMPO: (R)-2,3-Dihydroxy-3-methylpentanoate:NADP+ oxidoreductase | (R)-2,3-Dihydroxy-3-methylpentanoate + Nicotinamide adenine dinucleotide phosphate <=> (R)-3-Hydroxy-3-methyl-2-oxopentanoate + proton + Nicotinamide adenine dinucleotide phosphate - reduced | cytosol | 1.1.1.86 | (WP_000024951.1 or A15S_RS14105) or (A15S_RS14105 or WP_000024951.1) | -
KARA2: ketol-acid reductoisomerase (2-Acetolactate) | (S)-2-Aceto-2-hydroxybutanoate + proton + Nicotinamide adenine dinucleotide phosphate - reduced <=> (R)-2,3-Dihydroxy-3-methylpentanoate + Nicotinamide adenine dinucleotide phosphate | cytosol | 1.1.1.86 | 1181755.3.1944.peg | -
DHAD2: Dihydroxy-acid dehydratase (2,3-dihydroxy-3-methylpentanoate) | (R)-2,3-Dihydroxy-3-methylpentanoate => 3-methyl-2-oxopentanoate + Water | cytosol | 4.2.1.9 | 1181755.3.1941.peg | -
ACLS_a: pyruvatethiamin diphosphate acetaldehydetransferase | proton + Pyruvate + Thiamine diphosphate => Carbon dioxide + Hydroxy ethyl Thiamin diphosphate | cytosol | 2.2.1.6 | ((WP_001252744.1 or A15S_RS0124245 or A15S_RS14130 or A15S_RS0124240 or A15S_RS14565 or A15S_RS10230) and (A15S_RS14135 or A15S_RS14560 or A15S_RS10235)) or A15S_RS10035 or (WP_000751634.1 or WP_000168476.1 or WP_001315617.1) | -
ACLS_b: 2-Acetolactate pyruvate-lyase (carboxylating) | (S)-2-Acetolactate + Thiamine diphosphate <=> Hydroxy ethyl Thiamin diphosphate + Pyruvate | cytosol | 2.2.1.6 | 1181755.3.1856_7.peg or 1181755.3.1857_6.peg or 1181755.3.1938_6.peg or 1181755.3.1939_7.peg or 1181755.3.2768_6.peg or 1181755.3.2769_7.peg or 1181755.3.2970_7.peg | -
ACLS: acetolactate synthase | proton + 2 Pyruvate => (S)-2-Acetolactate + Carbon dioxide | cytosol | 2.2.1.6 | WP_000751634.1 or WP_000168476.1 or WP_001315617.1 | -
ALACI: (S)-2-Acetolactate isomerase | (S)-2-Acetolactate <=> 2-Oxo-3-hydroxyisovalerate | cytosol | 5.4.99.3, 1.1.1.86 | 1181755.3.1944.peg | -
KARA3: ketol-acid reductoisomerase (2,3-dihydroxy-3-methylbutanoate) | (R)-2,3-Dihydroxy-3-methylbutanoate + Nicotinamide adenine dinucleotide phosphate <=> 2-Oxo-3-hydroxyisovalerate + proton + Nicotinamide adenine dinucleotide phosphate - reduced | cytosol | 1.1.1.86 | 1181755.3.1944.peg | -
KARA1: ketol-acid reductoisomerase (2,3-dihydroxy-3-methylbutanoate) | (R)-2,3-Dihydroxy-3-methylbutanoate + Nicotinamide adenine dinucleotide phosphate <=> (S)-2-Acetolactate + proton + Nicotinamide adenine dinucleotide phosphate - reduced | cytosol | 1.1.1.86 | 1181755.3.1944.peg | -
LPAMS: Lipoamide synthase | S-Acetyldihydrolipoamide + Thiamine diphosphate => Hydroxy ethyl Thiamin diphosphate + lipoamide | cytosol | 1.2.4.1 | A15S_RS10035 | -
IPMDr: 3-isopropylmalate dehydrogenase (EC 1.1.1.85) | 3-Carboxy-2-hydroxy-4-methylpentanoate + Nicotinamide adenine dinucleotide <=> 3-Carboxy-4-methyl-2-oxopentanoate + proton + Nicotinamide adenine dinucleotide - reduced | cytosol | 1.1.1.85 | 1181755.3.2763.peg | -
OMCDC: 2-Oxo-4-methyl-3-carboxypentanoate decarboxylation | 3-Carboxy-4-methyl-2-oxopentanoate + proton => 4-methyl-2-oxopentanoate + Carbon dioxide | cytosol | 1.1.1.85 | - | -
IPPMIa: 3-isopropylmalate dehydratase | 3-Carboxy-2-hydroxy-4-methylpentanoate <=> 2-Isopropylmaleate + Water | cytosol | 4.2.1.33 | 1181755.3.2761_16.peg or 1181755.3.2762_15.peg | -
IPPMIb: 2-isopropylmalate hydratase | 2-Isopropylmaleate + Water <=> 3-Carboxy-3-hydroxy-4-methylpentanoate | cytosol | 4.2.1.33 | 1181755.3.2761_16.peg or 1181755.3.2762_15.peg | -
MACCOAT: 2-Methylacetyl-CoA thiolase | 2-methylacetoacetyl-CoA(4-) + Coenzyme A => Acetyl-CoA + Propanoyl-CoA | cytosol | 2.3.1.16 | WP_000531944.1 or A15S_RS13660 or A15S_RS21670 or WP_000438745.1 | -
MMCOAHL: (2R,3S)-2-methylmalyl-CoA hydro-lyase (2-methylfumaryl-CoA-forming) | L-erythro-3-Methylmalyl-CoA <=> Water + proton + Mesaconyl-CoA | cytosol | - | A15S_RS13655 or WP_001059069.1 or A15S_RS21675 | -